# Metabolic pathways - Corynebacterium auris (part 5 of 5)
KEGG pathway caui01100
Organism: Corynebacterium auris (Prokaryotes > Bacteria > Actinomycetota > Corynebacterium)
The steps and any description are KEGG's general ones. This genome's genes are matched to them by orthology.
Only part of this genome's gene assignments is listed here.

[Further reactions]
- CMP <=> Cytidine. CMP + H2O <=> Cytidine + Orthophosphate (R00511, EC 3.1.3.5). Catalysed by 5'-nucleotidase: yhcR.
- Uridine <=> Uracil. Uridine + H2O <=> Uracil + D-Ribose (R01080, EC 3.2.2.3). Catalysed by inosine/uridine nucleosidase: rihB.
- CDP <=> CMP. ATP + CMP <=> ADP + CDP (R00512, EC 2.7.4.25). Catalysed by CMP/dCMP kinase: cmk (CAURIS_05505).
- dCTP <=> dUTP. dCTP + H2O <=> dUTP + Ammonia (R02325, EC 3.5.4.13). Catalysed by dCTP deaminase: dcd (CAURIS_10205).
- dUDP <=> dUMP. ATP + dUMP <=> ADP + dUDP (R02098, EC 2.7.4.9). Catalysed by dTMP kinase: tmk.
- L-Serine <=> Dehydroalanine. L-Serine <=> Dehydroalanine + H2O (R00590, EC 4.3.1.17). Catalysed by L-serine dehydratase: tdcG.
- L-Serine <=> 5,10-Methylenetetrahydromethanopterin. L-Serine + 5,6,7,8-Tetrahydromethanopterin <=> 5,10-Methylenetetrahydromethanopterin + Glycine + H2O (R09099, EC 2.1.2.1). Catalysed by glycine hydroxymethyltransferase: glyA1.
- Chitobiose <=> N-Acetyl-D-glucosamine. Chitobiose + H2O <=> 2 N-Acetyl-D-glucosamine (R00022, EC 3.2.1.52). Catalysed by beta-N-acetylhexosaminidase: nagZ (CAURIS_10235).
- Uroporphyrinogen I <=> Coproporphyrinogen I. Uroporphyrinogen I <=> Coproporphyrinogen I + 4 CO2 (R04972, EC 4.1.1.37). Catalysed by uroporphyrinogen decarboxylase: hemE.
- Heme <=> Heme O. Heme + H2O + trans,trans-Farnesyl diphosphate <=> Heme O + Diphosphate (R07411, EC 2.5.1.141). Catalysed by heme o synthase: ctaB (CAURIS_05960).
- Heme O <=> Heme A. Heme O + H2O + 2 Acceptor <=> Heme A + 2 Reduced acceptor (R07412, EC 1.17.99.9). Catalysed by heme a synthase: ctaA (CAURIS_05955).
- Hydroxyproline <=> L-1-Pyrroline-3-hydroxy-5-carboxylate. Hydroxyproline + NAD+ <=> L-1-Pyrroline-3-hydroxy-5-carboxylate + NADH + H+ (R03291, EC 1.5.1.2). Catalysed by pyrroline-5-carboxylate reductase: proC.
- Hydroxyproline <=> L-1-Pyrroline-3-hydroxy-5-carboxylate. Hydroxyproline + NADP+ <=> L-1-Pyrroline-3-hydroxy-5-carboxylate + NADPH + H+ (R03293, EC 1.5.1.2). Catalysed by pyrroline-5-carboxylate reductase: proC.
- alpha-D-Ribose 1-phosphate <=> D-Ribose 5-phosphate (R01057, EC 5.4.2.2). Catalysed by phosphoglucomutase: pgm.
- UMP <=> UTP. UTP + H2O <=> UMP + Diphosphate (R00662, EC 3.6.1.-). Catalysed by nucleoside triphosphate pyrophosphatase: maf.
- UMP <=> Uridine. UMP + H2O <=> Uridine + Orthophosphate (R00963, EC 3.1.3.5). Catalysed by 5'-nucleotidase: yhcR.
- UMP <=> Uracil. UMP + Diphosphate <=> Uracil + 5-Phospho-alpha-D-ribose 1-diphosphate (R00966, EC 2.4.2.9). Catalysed by uracil phosphoribosyltransferase: upp (CAURIS_02565); pyrimidine operon attenuation protein / uracil phosphoribosyltransferase: pyrR (CAURIS_06210).
- Thiamin diphosphate <=> Thiamin monophosphate. Thiamin diphosphate + H2O <=> Thiamin monophosphate + Orthophosphate (R00615, EC 3.6.1.-). Catalysed by ribosome biogenesis GTPase / thiamine phosphate phosphatase: rsgA.
- Thiamin diphosphate <=> Thiamin triphosphate. Thiamin diphosphate + ADP <=> Thiamin triphosphate + AMP (R11319, EC 2.7.4.3). Catalysed by adenylate kinase: adk.
- Inositol 1-phosphate <=> myo-Inositol. Inositol 1-phosphate + H2O <=> myo-Inositol + Orthophosphate (R01185, EC 3.1.3.25). Catalysed by myo-inositol-1(or 4)-monophosphatase: suhB2, impA.
- 1-Phosphatidyl-D-myo-inositol <=> Phosphatidyl-myo-inositol monomannoside. GDP-D-mannose + 1-Phosphatidyl-D-myo-inositol <=> GDP + Phosphatidyl-myo-inositol monomannoside (R12038, EC 2.4.1.345). Catalysed by phosphatidyl-myo-inositol alpha-mannosyltransferase: pimA (CAURIS_06415).
- Triacylated phosphatidyl-myo-inositol monomannoside <=> Triacylated phosphatidyl-myo-inositol dimannoside. GDP-D-mannose + Triacylated phosphatidyl-myo-inositol monomannoside <=> GDP + Triacylated phosphatidyl-myo-inositol dimannoside (R12041, EC 2.4.1.346). Catalysed by phosphatidyl-myo-inositol dimannoside synthase: pimB (CAURIS_07630).
- Phosphatidyl-myo-inositol monomannoside <=> Phosphatidyl-myo-inositol dimannoside. GDP-D-mannose + Phosphatidyl-myo-inositol monomannoside <=> GDP + Phosphatidyl-myo-inositol dimannoside (R12040, EC 2.4.1.346). Catalysed by phosphatidyl-myo-inositol dimannoside synthase: pimB.
- 2-Polyprenyl-6-methoxy-1,4-benzoquinone <=> 2-Polyprenyl-3-methyl-6-methoxy-1,4-benzoquinone. 2-Polyprenyl-6-methoxy-1,4-benzoquinone + S-Adenosyl-L-methionine <=> 2-Polyprenyl-3-methyl-6-methoxy-1,4-benzoquinone + S-Adenosyl-L-homocysteine (R08774). Catalysed by demethylmenaquinone methyltransferase / 2-methoxy-6-polyprenyl-1,4-benzoquinol methylase: ubiE.
- meso-2,6-Diaminoheptanedioate <=> UDP-N-acetylmuramoyl-L-alanyl-gamma-D-glutamyl-meso-2,6-diaminopimelate. ATP + UDP-N-acetylmuramoyl-L-alanyl-D-glutamate + meso-2,6-Diaminoheptanedioate <=> ADP + Orthophosphate + UDP-N-acetylmuramoyl-L-alanyl-gamma-D-glutamyl-meso-2,6-diaminopimelate (R02788, EC 6.3.2.13). Catalysed by UDP-N-acetylmuramoyl-L-alanyl-D-glutamate--2,6-diaminopimelate ligase: murE (CAURIS_07545).
- UDP-N-acetylmuramoyl-L-alanyl-gamma-D-glutamyl-meso-2,6-diaminopimelate <=> UDP-N-acetylmuramoyl-L-alanyl-D-glutamyl-6-carboxy-L-lysyl-D-alanyl-D-alanine. ATP + UDP-N-acetylmuramoyl-L-alanyl-gamma-D-glutamyl-meso-2,6-diaminopimelate + D-Alanyl-D-alanine <=> ADP + Orthophosphate + UDP-N-acetylmuramoyl-L-alanyl-D-glutamyl-6-carboxy-L-lysyl-D-alanyl-D-alanine (R04617, EC 6.3.2.10). Catalysed by UDP-N-acetylmuramoyl-tripeptide--D-alanyl-D-alanine ligase: murF (CAURIS_07540).
- UDP-N-acetylmuramoyl-L-alanyl-D-glutamyl-6-carboxy-L-lysyl-D-alanyl-D-alanine <=> Undecaprenyl-diphospho-N-acetylmuramoyl-L-alanyl-D-glutamyl-meso-2,6-diaminopimeloyl-D-alanyl-D-alanine. UDP-N-acetylmuramoyl-L-alanyl-D-glutamyl-6-carboxy-L-lysyl-D-alanyl-D-alanine + di-trans,poly-cis-Undecaprenyl phosphate <=> UMP + Undecaprenyl-diphospho-N-acetylmuramoyl-L-alanyl-D-glutamyl-meso-2,6-diaminopimeloyl-D-alanyl-D-alanine (R05630, EC 2.7.8.13). Catalysed by phospho-N-acetylmuramoyl-pentapeptide-transferase: mraY (CAURIS_07535).
- Undecaprenyl-diphospho-N-acetylmuramoyl-L-alanyl-D-glutamyl-meso-2,6-diaminopimeloyl-D-alanyl-D-alanine <=> Undecaprenyl-diphospho-N-acetylmuramoyl-(N-acetylglucosamine)-L-alanyl-D-glutamyl-meso-2,6-diaminopimeloyl-D-alanyl-D-alanine. Undecaprenyl-diphospho-N-acetylmuramoyl-L-alanyl-D-glutamyl-meso-2,6-diaminopimeloyl-D-alanyl-D-alanine + UDP-N-acetyl-alpha-D-glucosamine <=> Undecaprenyl-diphospho-N-acetylmuramoyl-(N-acetylglucosamine)-L-alanyl-D-glutamyl-meso-2,6-diaminopimeloyl-D-alanyl-D-alanine + UDP (R05032, EC 2.4.1.227). Catalysed by UDP-N-acetylglucosamine--N-acetylmuramyl-(pentapeptide) pyrophosphoryl-undecaprenol N-acetylglucosamine transferase: murG (CAURIS_07520).
- Sucrose <=> D-Glucose + D-Fructose. Sucrose + H2O <=> D-Fructose + D-Glucose (R00801, EC 3.2.1.26). Catalysed by beta-fructofuranosidase: scrB (CAURIS_01980), bfrA (CAURIS_04270).
- UDP-glucose <=> alpha,alpha'-Trehalose 6-phosphate. UDP-glucose + alpha-D-Glucose 6-phosphate <=> UDP + alpha,alpha'-Trehalose 6-phosphate (R02737, EC 2.4.1.15). Catalysed by trehalose 6-phosphate synthase: otsA (CAURIS_09470).
- alpha,alpha'-Trehalose 6-phosphate <=> alpha,alpha-Trehalose. alpha,alpha'-Trehalose 6-phosphate + H2O <=> alpha,alpha-Trehalose + Orthophosphate (R02778, EC 3.1.3.12). Catalysed by trehalose 6-phosphate phosphatase: otsB (CAURIS_09480).
- Cellobiose <=> D-Glucose. Cellobiose + H2O <=> 2 D-Glucose (R00306, EC 3.2.1.21). Catalysed by beta-glucosidase: bglA.
- Cellodextrin <=> Cellobiose. Cellodextrin + (n-2) H2O <=> (n-2) D-Glucose + Cellobiose (R02887, EC 3.2.1.21). Catalysed by beta-glucosidase: bglA.
- beta-D-Glucoside <=> D-Glucose. beta-D-Glucoside + H2O <=> D-Glucose + ROH (R03527, EC 3.2.1.21). Catalysed by beta-glucosidase: bglA.
- 3-Hydroxyanthranilate <=> Cinnavalininate. 2 3-Hydroxyanthranilate + 4 Oxygen <=> Cinnavalininate + 2 Superoxide + 2 Hydrogen peroxide + 2 H+ (R02670, EC 1.11.1.6). Catalysed by catalase: katA (CAURIS_00860).
- Nicotinate D-ribonucleotide <=> Nicotinate. Nicotinate D-ribonucleotide + Diphosphate + ADP + Orthophosphate <=> Nicotinate + 5-Phospho-alpha-D-ribose 1-diphosphate + ATP + H2O + H+ (R01724, EC 6.3.4.21). Catalysed by nicotinate phosphoribosyltransferase: pncB1 (CAURIS_08940).
- Nicotinate D-ribonucleotide <=> Nicotinate D-ribonucleoside. Nicotinate D-ribonucleotide + H2O <=> Nicotinate D-ribonucleoside + Orthophosphate (R03346, EC 3.1.3.5). Catalysed by 5'-nucleotidase: yhcR.
- NAD+ <=> NADP+. ATP + NAD+ <=> ADP + NADP+ (R00104, EC 2.7.1.23). Catalysed by NAD+ kinase: ppnK (CAURIS_05455).
- NAD+ <=> Nicotinamide. NAD+ + Histone N6-acetyl-L-lysine + H2O <=> Nicotinamide + Histone-L-lysine + O-Acetyl-ADP-ribose + H+ (R10633, EC 2.3.1.286). Catalysed by NAD-dependent protein deacetylase/lipoamidase: cobB2 (CAURIS_00465).
- NAD+ <=> Nicotinamide. NAD+ + Protein N6-acetyl-L-lysine + H2O <=> Nicotinamide + Protein lysine + O-Acetyl-ADP-ribose + H+ (R10634, EC 2.3.1.286). Catalysed by NAD-dependent protein deacetylase/lipoamidase: cobB2.
- dGDP <=> dGTP. dGTP + Pyruvate <=> dGDP + Phosphoenolpyruvate (R01858, EC 2.7.1.40). Catalysed by pyruvate kinase: pyk.
- dGDP <=> dGMP. ATP + dGMP <=> ADP + dGDP (R02090, EC 2.7.4.8). Catalysed by guanylate kinase: gmk.
- dCDP <=> dCMP. ATP + dCMP <=> ADP + dCDP (R01665, EC 2.7.4.25). Catalysed by CMP/dCMP kinase: cmk.
- Indole <=> L-Tryptophan. L-Serine + Indole <=> L-Tryptophan + H2O (R00674, EC 4.2.1.20). Catalysed by tryptophan synthase alpha chain: trpA; tryptophan synthase beta chain: trpB.
- Pyridoxamine phosphate <=> Pyridoxamine. ATP + Pyridoxamine <=> ADP + Pyridoxamine phosphate (R02493, EC 2.7.1.35). Catalysed by pyridoxine kinase: pdxY.
- O-Phospho-L-serine <=> L-Cysteine. O-Phospho-L-serine + Hydrogen sulfide <=> L-Cysteine + Orthophosphate (R07274, EC 2.5.1.47). Catalysed by cysteine synthase: cysK1.
- dTTP <=> dTMP. dTTP + H2O <=> dTMP + Diphosphate (R11323, EC 3.6.1.-). Catalysed by nucleoside triphosphate pyrophosphatase: maf.
- Thymidine <=> dTMP. dTMP + H2O <=> Thymidine + Orthophosphate (R01569, EC 3.1.3.5). Catalysed by 5'-nucleotidase: yhcR.
- 7,8-Diaminononanoate <=> 8-Amino-7-(carboxyamino)nonanoate. 7,8-Diaminononanoate + CO2 <=> 8-Amino-7-(carboxyamino)nonanoate (R12933, EC 6.3.3.3). Catalysed by dethiobiotin synthetase: bioD.
- 3-Hydroxypimeloyl-CoA <=> 3-Oxopimeloyl-CoA. 3-Hydroxypimeloyl-CoA + NAD+ <=> 3-Oxopimeloyl-CoA + NADH + H+ (R05305, EC 1.1.1.35). Catalysed by 3-hydroxyacyl-CoA dehydrogenase: fadN.
- Biotin <=> Biotinyl-5'-AMP. ATP + Biotin <=> Diphosphate + Biotinyl-5'-AMP (R01074, EC 6.3.4.15). Catalysed by BirA family transcriptional regulator, biotin operon repressor / biotin---[acetyl-CoA-carboxylase] ligase: birA (CAURIS_02715).
- Biotinyl-5'-AMP <=> Holo-[carboxylase]. Biotinyl-5'-AMP + Apo-[carboxylase] <=> AMP + Holo-[carboxylase] (R05145, EC 6.3.4.15). Catalysed by BirA family transcriptional regulator, biotin operon repressor / biotin---[acetyl-CoA-carboxylase] ligase: birA.
- HCO3- <=> CO2. HCO3- + H+ <=> CO2 + H2O (R10092, EC 4.2.1.1). Catalysed by carbonic anhydrase: cynT (CAURIS_09565).
- ADP-glucose <=> alpha-Maltose 1-phosphate. ADP-glucose + D-Glucose 1-phosphate <=> ADP + alpha-Maltose 1-phosphate (R11530, EC 2.4.1.342). Catalysed by alpha-maltose-1-phosphate synthase: glgA (CAURIS_04275).
- alpha-Maltose 1-phosphate <=> Amylose. alpha-Maltose 1-phosphate + Amylose(n) <=> Orthophosphate + Amylose(n+2) (R09994, EC 2.4.99.16). Catalysed by starch synthase (maltosyl-transferring): glgE (CAURIS_04695).
- Starch <=> Dextrin. Starch <=> Dextrin + Maltose (R02112, EC 3.2.1.1). Catalysed by maltose alpha-D-glucosyltransferase / alpha-amylase: treS (CAURIS_08380).
- Maltodextrin <=> Maltose. Maltodextrin + H2O <=> Maltose (R11262, EC 3.2.1.1). Catalysed by maltose alpha-D-glucosyltransferase / alpha-amylase: treS.
- Maltose <=> alpha,alpha-Trehalose (R01557, EC 5.4.99.16). Catalysed by maltose alpha-D-glucosyltransferase / alpha-amylase: treS.
- Maltose <=> D-Glucose. Amylose + n D-Glucose <=> n Maltose (R05196, EC 2.4.1.25). Catalysed by 4-alpha-glucanotransferase: malQ.
- Tetrahydrobiopterin <=> 7,8-Dihydrobiopterin. Tetrahydrobiopterin + NADP+ <=> 7,8-Dihydrobiopterin + NADPH + H+ (R11765, EC 1.5.1.3). Catalysed by dihydrofolate reductase: folA.
- Naringenin <=> Naringenin 7-O-beta-D-glucoside. Naringenin 7-O-beta-D-glucoside + H2O <=> Naringenin + beta-D-Glucose (R13081, EC 3.2.1.21). Catalysed by beta-glucosidase: bglA.
- L-2,4-Diaminobutanoate <=> 1,3-Diaminopropane. L-2,4-Diaminobutanoate <=> 1,3-Diaminopropane + CO2 (R07650, EC 4.1.1.86). Catalysed by L-2,4-diaminobutyrate decarboxylase: ddc (CAURIS_02050).
- (S)-4-Hydroxymandelonitrile <=> Dhurrin. Dhurrin + H2O <=> (S)-4-Hydroxymandelonitrile + beta-D-Glucose (R10035, EC 3.2.1.21). Catalysed by beta-glucosidase: bglA.
- Propanoate <=> Propanoyl phosphate. ATP + Propanoate <=> ADP + Propanoyl phosphate (R01353, EC 2.7.2.1). Catalysed by acetate kinase: ackA.
- D-Tagatose 6-phosphate <=> D-Tagatose 1,6-bisphosphate. D-Tagatose 6-phosphate + ATP <=> D-Tagatose 1,6-bisphosphate + ADP (R03236, EC 2.7.1.11). Catalysed by ATP-dependent phosphofructokinase / diphosphate-dependent phosphofructokinase: pfkA.
- myo-Inositol 4-phosphate <=> myo-Inositol. myo-Inositol 4-phosphate + H2O <=> myo-Inositol + Orthophosphate (R01186, EC 3.1.3.25). Catalysed by myo-inositol-1(or 4)-monophosphatase: suhB2, impA.
- Glycerone <=> Glycerol. Glycerol + NAD+ <=> Glycerone + NADH + H+ (R01034, EC 1.1.1.6). Catalysed by glycerol dehydrogenase: gldA (CAURIS_11095).
- 3,4-Dihydroxymandelaldehyde <=> 3,4-Dihydroxyphenylethyleneglycol. 3,4-Dihydroxyphenylethyleneglycol + NAD+ <=> 3,4-Dihydroxymandelaldehyde + NADH + H+ (R04880, EC 1.1.1.1). Catalysed by alcohol dehydrogenase, propanol-preferring: adh1, adh2.
- 3'-Phosphoadenylyl sulfate <=> Adenylyl sulfate. 3'-Phosphoadenylyl sulfate + H2O <=> Adenylyl sulfate + Orthophosphate (R00508, EC 3.1.3.7). Catalysed by 3'(2'), 5'-bisphosphate nucleotidase: cysQ (CAURIS_03395); bifunctional oligoribonuclease and PAP phosphatase NrnA: nrnA (CAURIS_06930).
- UDP-L-arabinose <=> UDP-L-arabinofuranose (R09009, EC 5.4.99.9). Catalysed by UDP-galactopyranose mutase: glf.
- Raffinose <=> Melibiose. Raffinose + H2O <=> Melibiose + D-Fructose (R02410, EC 3.2.1.26). Catalysed by beta-fructofuranosidase: scrB, bfrA.
- Stachyose <=> D-Gal alpha 1->6D-Gal alpha 1->6D-Glucose. Stachyose + H2O <=> D-Gal alpha 1->6D-Gal alpha 1->6D-Glucose + D-Fructose (R03635, EC 3.2.1.26). Catalysed by beta-fructofuranosidase: scrB, bfrA.
- sn-Glycerol 3-phosphate <=> Glycerol. sn-Glycerol 3-phosphate + H2O <=> Glycerol + Orthophosphate (R00841, EC 3.1.3.21). Catalysed by glycerol-1-phosphatase: yutF (CAURIS_05440).
- sn-Glycerol 3-phosphate <=> Glycerone phosphate. sn-Glycerol 3-phosphate + NAD+ <=> Glycerone phosphate + NADH + H+ (R00842, EC 1.1.1.94). Catalysed by glycerol-3-phosphate dehydrogenase (NAD(P)+): gpsA (CAURIS_05110).
- sn-Glycerol 3-phosphate <=> Glycerone phosphate. sn-Glycerol 3-phosphate + NADP+ <=> Glycerone phosphate + NADPH + H+ (R00844, EC 1.1.1.94). Catalysed by glycerol-3-phosphate dehydrogenase (NAD(P)+): gpsA.
- sn-Glycerol 3-phosphate <=> Glycerol. ATP + Glycerol <=> ADP + sn-Glycerol 3-phosphate (R00847, EC 2.7.1.30). Catalysed by glycerol kinase: glpK (CAURIS_10590).
- N-Acetyl-D-glucosamine 6-phosphate <=> D-Glucosamine 6-phosphate. N-Acetyl-D-glucosamine 6-phosphate + H2O <=> D-Glucosamine 6-phosphate + Acetate (R02059, EC 3.5.1.25). Catalysed by N-acetylglucosamine-6-phosphate deacetylase: nagA (CAURIS_06705).
- N-Acetyl-D-glucosamine 6-phosphate <=> N-Acetyl-D-mannosamine 6-phosphate (R02087, EC 5.1.3.9). Catalysed by N-acylglucosamine-6-phosphate 2-epimerase: nanE (CAURIS_06695).
- CDP-diacylglycerol <=> Phosphatidylglycerophosphate. CDP-diacylglycerol + sn-Glycerol 3-phosphate <=> CMP + Phosphatidylglycerophosphate (R01801, EC 2.7.8.5). Catalysed by CDP-diacylglycerol---glycerol-3-phosphate 3-phosphatidyltransferase: pgsA2 (CAURIS_06845).
- Cardiolipin <=> Phosphatidylglycerol. 2 Phosphatidylglycerol <=> Cardiolipin + Glycerol (R07390, EC 2.7.8.-). Catalysed by cardiolipin synthase A/B: cls (CAURIS_09905).
- D-Glucose 6-phosphate <=> D-Glucose. ATP + D-Glucose <=> ADP + D-Glucose 6-phosphate (R00299, EC 2.7.1.2). Catalysed by glucokinase: nanK, glkA.
- D-Glucose 6-phosphate <=> D-Fructose 6-phosphate (R00771, EC 5.3.1.9). Catalysed by glucose-6-phosphate isomerase: pgi.
- D-Glucose 6-phosphate <=> 1D-myo-Inositol 3-phosphate (R07324, EC 5.5.1.4). Catalysed by myo-inositol-1-phosphate synthase: ino1 (CAURIS_03815).
- Glutathione <=> Cys-Gly. Glutathione + H2O <=> Cys-Gly + L-Glutamate (R00494, EC 3.4.19.13). Catalysed by gamma-glutamyltranspeptidase / glutathione hydrolase: ggt (CAURIS_07985).
- Cys-Gly <=> Glycine + L-Cysteine. Cys-Gly + H2O <=> L-Cysteine + Glycine (R00899, EC 3.4.11.1, 3.4.11.2). Catalysed by leucyl aminopeptidase: pepA (CAURIS_07700); aminopeptidase N: pepN2 (CAURIS_08740).
- Glutathione <=> (5-L-Glutamyl)-L-amino acid. Glutathione + L-Amino acid <=> Cys-Gly + (5-L-Glutamyl)-L-amino acid (R01262, EC 2.3.2.2). Catalysed by gamma-glutamyltranspeptidase / glutathione hydrolase: ggt.
- R-S-Glutathione <=> R-S-Cysteinylglycine. R-S-Glutathione + H2O <=> R-S-Cysteinylglycine + L-Glutamate (R03916, EC 2.3.2.2). Catalysed by gamma-glutamyltranspeptidase / glutathione hydrolase: ggt.
- R-S-Cysteinylglycine <=> S-Substituted L-cysteine. R-S-Cysteinylglycine + H2O <=> S-Substituted L-cysteine + Glycine (R04951, EC 3.4.11.1, 3.4.11.2). Catalysed by leucyl aminopeptidase: pepA; aminopeptidase N: pepN2.
- Glutathione disulfide <=> Glutathione. Hydrogen peroxide + 2 Glutathione <=> Glutathione disulfide + 2 H2O (R00274, EC 1.11.1.9). Catalysed by glutathione peroxidase: gpx2 (CAURIS_09310).
- L-Asparagine <=> L-Aspartate. L-Asparagine + H2O <=> L-Aspartate + Ammonia (R00485, EC 3.5.1.1). Catalysed by L-asparaginase: ansA (CAURIS_07465).
- L-Asparagine <=> L-Aspartate. ATP + L-Aspartate + L-Glutamine + H2O <=> AMP + Diphosphate + L-Asparagine + L-Glutamate (R00578, EC 6.3.5.4). Catalysed by asparagine synthase (glutamine-hydrolysing): asnB (CAURIS_07675).
- ITP <=> IDP. ATP + IDP <=> ADP + ITP (R00722, EC 2.7.4.6). Catalysed by nucleoside-diphosphate kinase: ndk.
- Ethanol <=> Acetaldehyde. Ethanol + NAD+ <=> Acetaldehyde + NADH + H+ (R00754, EC 1.1.1.1). Catalysed by alcohol dehydrogenase, propanol-preferring: adh1, adh2.
- Dolichyl phosphate D-mannose <=> GDP-mannose + Dolichyl phosphate. GDP-mannose + Dolichyl phosphate <=> GDP + Dolichyl phosphate D-mannose (R01009, EC 2.4.1.83). Catalysed by dolichol-phosphate mannosyltransferase: CAURIS_05630.
- D-Ribose <=> D-Ribose 5-phosphate. ATP + D-Ribose <=> ADP + D-Ribose 5-phosphate (R01051, EC 2.7.1.15). Catalysed by ribokinase: rbsK (CAURIS_11045).
- O-Acetyl-L-homoserine <=> L-Homocysteine. O-Acetyl-L-homoserine + Hydrogen sulfide <=> L-Homocysteine + Acetate (R01287, EC 2.5.1.49). Catalysed by O-acetylhomoserine (thiol)-lyase: metZ.
- Deoxycytidine <=> dCMP. dCMP + H2O <=> Deoxycytidine + Orthophosphate (R01664, EC 3.1.3.5). Catalysed by 5'-nucleotidase: yhcR.
- O-Acetyl-L-homoserine <=> L-Homoserine. Acetyl-CoA + L-Homoserine <=> CoA + O-Acetyl-L-homoserine (R01776, EC 2.3.1.31). Catalysed by homoserine O-acetyltransferase/O-succinyltransferase: metX.
- O-Acetyl-L-homoserine <=> L-Homocysteine. O-Acetyl-L-homoserine + Thiosulfate + Thioredoxin + H+ <=> L-Homocysteine + Sulfite + Thioredoxin disulfide + Acetate (R02026). Catalysed by O-acetylhomoserine (thiol)-lyase: metZ.
- (S)-Lactaldehyde <=> Methylglyoxal. (S)-Lactaldehyde + NAD+ <=> Methylglyoxal + NADH + H+ (R10715, EC 1.1.1.6). Catalysed by glycerol dehydrogenase: gldA.
- Nicotinamide-beta-riboside <=> Nicotinamide D-ribonucleotide. Nicotinamide D-ribonucleotide + H2O <=> Nicotinamide-beta-riboside + Orthophosphate (R02323, EC 3.1.3.5). Catalysed by 5'-nucleotidase: yhcR.
- Nicotinamide D-ribonucleotide <=> NAD+. ATP + Nicotinamide D-ribonucleotide <=> Diphosphate + NAD+ (R00137, EC 2.7.7.18). Catalysed by nicotinate-nucleotide adenylyltransferase: nadD.
- Nicotinamide D-ribonucleotide <=> Nicotinate D-ribonucleotide. Nicotinamide D-ribonucleotide + H2O <=> Nicotinate D-ribonucleotide + Ammonia (R02322, EC 3.5.1.42). Catalysed by nicotinamide-nucleotide amidase: cinA (CAURIS_06840).
- Deoxyuridine <=> dUMP. dUMP + H2O <=> Deoxyuridine + Orthophosphate (R02102, EC 3.1.3.5). Catalysed by 5'-nucleotidase: yhcR.
- beta-D-Fructose 6-phosphate <=> alpha-D-Glucose 6-phosphate. alpha-D-Glucose 6-phosphate <=> beta-D-Fructose 6-phosphate (R02740, EC 5.3.1.9). Catalysed by glucose-6-phosphate isomerase: pgi.
- 2-Deoxy-D-ribose 5-phosphate <=> Deoxyribose. 2-Deoxy-D-ribose 5-phosphate + ADP <=> Deoxyribose + ATP (R02750, EC 2.7.1.15). Catalysed by ribokinase: rbsK.
- 3-Oxoacyl-[acyl-carrier protein] <=> (3R)-3-Hydroxyacyl-[acyl-carrier protein]. (3R)-3-Hydroxyacyl-[acyl-carrier protein] + NADP+ <=> 3-Oxoacyl-[acyl-carrier protein] + NADPH + H+ (R02767, EC 1.1.1.100). Catalysed by 3-oxoacyl-[acyl-carrier protein] reductase: fabG2, fabG4.
- UDP-N-acetylmuramoyl-L-alanine <=> UDP-N-acetylmuramoyl-L-alanyl-D-glutamate. ATP + UDP-N-acetylmuramoyl-L-alanine + D-Glutamate <=> ADP + Orthophosphate + UDP-N-acetylmuramoyl-L-alanyl-D-glutamate (R02783, EC 6.3.2.9). Catalysed by UDP-N-acetylmuramoylalanine--D-glutamate ligase: murD (CAURIS_07530).
- UDP-N-acetylmuramoyl-L-alanyl-gamma-D-glutamyl-L-lysine <=> UDPMurNAc(oyl-L-Ala-D-gamma-Glu-L-Lys-D-Ala-D-Ala). ATP + UDP-N-acetylmuramoyl-L-alanyl-gamma-D-glutamyl-L-lysine + D-Alanyl-D-alanine <=> ADP + Orthophosphate + UDPMurNAc(oyl-L-Ala-D-gamma-Glu-L-Lys-D-Ala-D-Ala) (R04573, EC 6.3.2.10). Catalysed by UDP-N-acetylmuramoyl-tripeptide--D-alanyl-D-alanine ligase: murF.
- UDPMurNAc(oyl-L-Ala-D-gamma-Glu-L-Lys-D-Ala-D-Ala) <=> MurAc(oyl-L-Ala-D-gamma-Glu-L-Lys-D-Ala-D-Ala)-diphospho-undecaprenol. UDPMurNAc(oyl-L-Ala-D-gamma-Glu-L-Lys-D-Ala-D-Ala) + di-trans,poly-cis-Undecaprenyl phosphate <=> UMP + MurAc(oyl-L-Ala-D-gamma-Glu-L-Lys-D-Ala-D-Ala)-diphospho-undecaprenol (R05629, EC 2.7.8.13). Catalysed by phospho-N-acetylmuramoyl-pentapeptide-transferase: mraY.
- MurAc(oyl-L-Ala-D-gamma-Glu-L-Lys-D-Ala-D-Ala)-diphospho-undecaprenol <=> Undecaprenyl-diphospho-N-acetylmuramoyl-(N-acetylglucosamine)-L-alanyl-gamma-D-glutamyl-L-lysyl-D-alanyl-D-alanine. MurAc(oyl-L-Ala-D-gamma-Glu-L-Lys-D-Ala-D-Ala)-diphospho-undecaprenol + UDP-N-acetyl-alpha-D-glucosamine <=> Undecaprenyl-diphospho-N-acetylmuramoyl-(N-acetylglucosamine)-L-alanyl-gamma-D-glutamyl-L-lysyl-D-alanyl-D-alanine + UDP (R05662, EC 2.4.1.227). Catalysed by UDP-N-acetylglucosamine--N-acetylmuramyl-(pentapeptide) pyrophosphoryl-undecaprenol N-acetylglucosamine transferase: murG.
- Pantetheine <=> Pantetheine 4'-phosphate. ATP + Pantetheine <=> ADP + Pantetheine 4'-phosphate (R02971, EC 2.7.1.33). Catalysed by type I pantothenate kinase: coaA.
- UDP-N-acetylmuramoyl-L-alanine <=> UDP-N-acetylmuramate. ATP + UDP-N-acetylmuramate + L-Alanine <=> ADP + Orthophosphate + UDP-N-acetylmuramoyl-L-alanine (R03193, EC 6.3.2.8). Catalysed by UDP-N-acetylmuramate--alanine ligase: murC (CAURIS_07515).
- Carbamate <=> Carbamoyl phosphate. ATP + Carbamate <=> ADP + Carbamoyl phosphate (R01395, EC 6.3.5.5). Catalysed by carbamoyl-phosphate synthase large subunit: carB1; carbamoyl-phosphate synthase small subunit: carA.
- D-Allose 6-phosphate <=> D-Allulose 6-phosphate (R09030, EC 5.3.1.6). Catalysed by ribose 5-phosphate isomerase B: rpiB.
- L-Selenocysteine <=> L-Alanine + Hydrogen selenide. L-Selenocysteine + Reduced acceptor <=> Hydrogen selenide + L-Alanine + Acceptor (R03599, EC 4.4.1.16). Catalysed by cysteine desulfurase / selenocysteine lyase: csd (CAURIS_05915).
- Glutaminyl-tRNA <=> L-Glutamyl-tRNA(Gln). Glutaminyl-tRNA + L-Glutamate + Orthophosphate + ADP <=> L-Glutamyl-tRNA(Gln) + L-Glutamine + ATP + H2O (R03905, EC 6.3.5.7). Catalysed by aspartyl-tRNA(Asn)/glutamyl-tRNA(Gln) amidotransferase subunit A: gatA (CAURIS_04775); aspartyl-tRNA(Asn)/glutamyl-tRNA(Gln) amidotransferase subunit B: gatB (CAURIS_04790); aspartyl-tRNA(Asn)/glutamyl-tRNA(Gln) amidotransferase subunit C: gatC (CAURIS_04770).
- Selenohomocysteine <=> L-Selenomethionine. Selenohomocysteine + 5-Methyltetrahydropteroyltri-L-glutamate <=> L-Selenomethionine + Tetrahydropteroyltri-L-glutamate (R09365, EC 2.1.1.14). Catalysed by 5-methyltetrahydropteroyltriglutamate--homocysteine methyltransferase: metE.
- L-Selenomethionine <=> Selenomethionyl-tRNA(Met). ATP + L-Selenomethionine + tRNA(Met) <=> AMP + Diphosphate + Selenomethionyl-tRNA(Met) (R04773, EC 6.1.1.10). Catalysed by methionyl-tRNA synthetase: metG (CAURIS_03615).
- trans-3-Chloroallyl aldehyde <=> trans-3-Chloro-2-propene-1-ol. trans-3-Chloro-2-propene-1-ol + NAD+ <=> trans-3-Chloroallyl aldehyde + NADH + H+ (R05233, EC 1.1.1.1). Catalysed by alcohol dehydrogenase, propanol-preferring: adh1, adh2.
- cis-3-Chloroallyl aldehyde <=> cis-3-Chloro-2-propene-1-ol. cis-3-Chloro-2-propene-1-ol + NAD+ <=> cis-3-Chloroallyl aldehyde + NADH + H+ (R05234, EC 1.1.1.1). Catalysed by alcohol dehydrogenase, propanol-preferring: adh1, adh2.
- Linamarin <=> Acetone cyanohydrin. Linamarin + H2O <=> Acetone cyanohydrin + beta-D-Glucose (R10040, EC 3.2.1.21). Catalysed by beta-glucosidase: bglA.
- Propane-1,2-diol <=> Hydroxyacetone. Propane-1,2-diol + NAD+ <=> Hydroxyacetone + NADH + H+ (R10717, EC 1.1.1.6). Catalysed by glycerol dehydrogenase: gldA.
- (S)-2-Aminobutanoate <=> 2-Oxobutanoate. (S)-2-Aminobutanoate + 2-Oxoglutarate <=> 2-Oxobutanoate + L-Glutamate (R10991, EC 2.6.1.42). Catalysed by branched-chain amino acid aminotransferase: ilvE1.
- Daidzin <=> Daidzein. Daidzin + H2O <=> Daidzein + beta-D-Glucose (R13051, EC 3.2.1.21). Catalysed by beta-glucosidase: bglA.

[Other genes on the map]
- atpB (CAURIS_04625): F-type H+-transporting ATPase subunit a [K02108]
- atpF (CAURIS_04635): F-type H+-transporting ATPase subunit b [K02109]
- atpE (CAURIS_04630): F-type H+-transporting ATPase subunit c [K02110]
- atpA (CAURIS_04645): F-type H+/Na+-transporting ATPase subunit alpha [K02111; EC 7.1.2.2, 7.2.2.1]
- atpD (CAURIS_04655): F-type H+/Na+-transporting ATPase subunit beta [K02112; EC 7.1.2.2, 7.2.2.1]
- atpH (CAURIS_04640): F-type H+-transporting ATPase subunit delta [K02113]
- atpC (CAURIS_04660): F-type H+-transporting ATPase subunit epsilon [K02114]
- atpG (CAURIS_04650): F-type H+-transporting ATPase subunit gamma [K02115]
- ctaD (CAURIS_08970): cytochrome c oxidase subunit I [K02274; EC 7.1.1.9]
- ctaC (CAURIS_07670): cytochrome c oxidase subunit II [K02275; EC 7.1.1.9]
- ctaE (CAURIS_07660): cytochrome c oxidase subunit III [K02276; EC 7.1.1.9]
- nagB (CAURIS_06710): glucosamine-6-phosphate deaminase [K02564; EC 3.5.99.6]
- pbpB (CAURIS_07550): cell division protein FtsI (penicillin-binding protein 3) [K03587; EC 3.4.16.4]
- qcrC (CAURIS_07655): quinol---cytochrome-c reductase cytochrome c subunit [K03889; EC 7.1.1.8]
- aioB (CAURIS_07650): quinol---cytochrome c reductase iron-sulfur subunit [K03890; EC 7.1.1.8]
- petB (CAURIS_07645): quinol---cytochrome-c reductase cytochrome b subunit [K03891; EC 7.1.1.8]
- pbpA (CAURIS_00160): penicillin-binding protein A [K05364]
- dacC (CAURIS_09700): serine-type D-Ala-D-Ala carboxypeptidase/endopeptidase (penicillin-binding protein 4) [K07259; EC 3.4.16.4, 3.4.21.-]
- aftA (CAURIS_00600): Arabinofuranosyltransferase AftA [K13686; EC 2.4.2.46]
- CAURIS_10500: hypothetical protein [K13687; EC 2.4.2.-]
- ctaF (CAURIS_07665): cytochrome c oxidase subunit IV [K27109; EC 7.1.1.9]
- lytR (CAURIS_02765): cell wall biosynthesis protein [K27775]

[Modules complete in this genome]
- Valine/isoleucine biosynthesis, pyruvate => valine / 2-oxobutanoate => isoleucine (M00019)
- Serine biosynthesis, glycerate-3P => serine (M00020)
- Cysteine biosynthesis, serine => cysteine (M00021)
- Tryptophan biosynthesis, chorismate => tryptophan (M00023)
- Tetrahydrofolate biosynthesis, GTP => THF (M00126)
- Histidine biosynthesis, PRPP => histidine (M00026)
- Ornithine biosynthesis, glutamate => ornithine (M00028)
- De novo purine biosynthesis, PRPP + glutamine => IMP (M00048)
- Adenine ribonucleotide biosynthesis, IMP => ADP,ATP (M00049)
- Deoxyribonucleotide biosynthesis, ADP/GDP/CDP/UDP => dATP/dGTP/dCTP/dUTP (M00053)
- beta-Oxidation, acyl-CoA synthesis (M00086)
- C1-unit interconversion, prokaryotes (M00140)
- Histidine degradation, histidine => N-formiminoglutamate => glutamate (M00045)
- Citrate cycle, first carbon oxidation, oxaloacetate => 2-oxoglutarate (M00010)
- Citrate cycle, second carbon oxidation, 2-oxoglutarate => oxaloacetate (M00011)
- Glyoxylate cycle (M00012)
- Glycolysis, core module involving three-carbon compounds (M00002)
- Gluconeogenesis, oxaloacetate => fructose-6P (M00003)
- Pentose phosphate pathway (Pentose phosphate cycle) (M00004)
- PRPP biosynthesis, ribose-5P => PRPP (M00005)
- Pentose phosphate pathway, oxidative phase, glucose-6P => ribulose-5P (M00006)
- Glycolysis (Embden-Meyerhof pathway), glucose => pyruvate (M00001)
- NAD biosynthesis, aspartate => quinolinate => NAD (M00115)
- Pentose phosphate pathway, non-oxidative phase, fructose-6P => ribose-5P (M00007)
- Proline biosynthesis, glutamate => proline (M00015)
- Lysine biosynthesis, succinyl-DAP pathway, aspartate => lysine (M00016)
- Threonine biosynthesis, aspartate => homoserine => threonine (M00018)
- Coenzyme A biosynthesis, pantothenate => CoA (M00120)
- Biotin biosynthesis, pimeloyl-ACP/CoA => biotin (M00123)
- Cytochrome bc1 complex respiratory unit (M00151)
- Cytochrome c oxidase, prokaryotes (M00155)
- UDP-Glc biosynthesis, Glc => UDP-Glc (M00549)
- Betaine biosynthesis, choline => betaine (M00555)
- Glycine cleavage system (M00621)
- UDP-Gal biosynthesis, Gal => UDP-Gal (M00554)
- Isoleucine biosynthesis, threonine => 2-oxobutanoate => isoleucine (M00570)
- F-type ATPase, prokaryotes and chloroplasts (M00157)
- Phosphate acetyltransferase-acetate kinase pathway, acetyl-CoA => acetate (M00579)
- Leucine biosynthesis, 2-oxoisovalerate => 2-oxoisocaproate (M00432)
- Fatty acid biosynthesis, elongation (M00083)
- Pyruvate oxidation, pyruvate => acetyl-CoA (M00307)
- Arginine biosynthesis, ornithine => arginine (M00844)
- dTDP-L-Rha biosynthesis, Glc-1P => dTDP-L-Rha (M00793)
- Lipoic acid biosynthesis, plants and bacteria, octanoyl-ACP => dihydrolipoyl-E2/H (M00881)
- Pyrimidine deoxyribonucleotide biosynthesis, UDP => dTTP (M00938)
- UDP-GlcNAc biosynthesis, prokaryotes, Fru-6P => UDP-GlcNAc (M00909)
- Pyridoxal phosphate biosynthesis, R5P + glyceraldehyde-3P + glutamine => pyridoxal-P (M00916)
- UDP-MurNAc biosynthesis, Fru-6P => UDP-MurNAc (M00995)
- Galactofuranan biosynthesis, decaprenyl phosphate + UDP-GlcNAc (+ dTDP-Rha/UDP-Galf) => GL-5 (M00888)
- Mycolic acid biosynthesis, meromycolic acid + alpha-carboxyacyl-CoA + trehalose => TMM => TDM/mAGP/GMM (M00887)
- UDP-Galf biosynthesis, UDP-Glc => UDP-Galf (M01004)
- Methylcitrate cycle (M00982)
- GDP-Man biosynthesis, Fru-6P => GDP-Man (M01000)
